Path2Models BMID000000141870: Geraniol degradation
Organism: Bacillus cellulosilyticus (strain ATCC 21833 / DSM 2522 / FERM P-1141 / JCM 9156 / N-4)
2 reactions and 1 gene.
The model assigns no subsystems; reactions are grouped by the KEGG pathway of their KEGG reaction, so a group may be only a fragment of its pathway. Arrows are two-way because the pipeline did not curate directions.

1. 3-methylcrotonyl-CoA:acetyl-CoA C-acyltransferase (MNXR17834_i), EC 2.3.1.16
   CoA + 5-methyl-3-oxo-4-hexenoyl-CoA ⇌ acetyl-CoA(4-) + 3-methylbut-2-enoyl-CoA  (intracellular)
   Genes: Bcell_3449

2. 7-methyl-3-oxo-6-octenoyl-CoA:acetyl-CoA C-acyltransferase (MNXR60653_i), EC 2.3.1.-, 2.3.1.16
   CoA + 7-methyl-3-oxooct-6-enoyl-CoA OK ⇌ acetyl-CoA(4-) + 5-methylhex-4-enoyl-CoA  (intracellular)
   Genes: Bcell_3449